Alanine and Aspartate Metabolism in Campylobacter ureolyticus RIGS 9880
Subsystem of EMBL GEMs Campylobacter ureolyticus RIGS 9880, a genome-scale metabolic model of Campylobacter ureolyticus RIGS 9880. It holds 7 reactions and 5 genes.
The model file names no subsystems; reactions are grouped by the subsystem or pathway that their identifiers have in BiGG, VMH, KEGG or MetaCyc, so a group may be only a fragment of its pathway.

1. Alanine racemase (ALAR), EC 5.1.1.1
   L-Alanine <-> D-Alanine  (cytosol)
   Genes: WP_050335383.1

2. L-alanine transaminase (ALATA_L), EC 2.6.1.2
   2-Oxoglutarate + L-Alanine <-> L-Glutamate + Pyruvate  (cytosol)
   Genes: WP_050335914.1

3. Aspartate transaminase (ASPTA), EC 2.6.1.1
   2-Oxoglutarate + L-Aspartate <-> L-Glutamate + Oxaloacetate  (cytosol)
   Genes: WP_050334339.1

4. L-asparaginase (ASNNpp), EC 3.5.1.38
   L-Asparagine + H2O -> L-Aspartate + Ammonium  (periplasm)
   Genes: WP_024962056.1

5. L-asparaginase (ASNN), EC 3.5.1.38
   L-Asparagine + H2O -> L-Aspartate + Ammonium  (cytosol)
   Genes: WP_024962056.1

6. Asparagine synthetase (ASNS2), EC 6.3.1.1
   L-Aspartate + ATP + Ammonium -> AMP + L-Asparagine + H+ + Diphosphate  (cytosol)
   Genes: WP_024962056.1

7. L-aspartase (ASPT), EC 4.3.1.1
   L-Aspartate -> Fumarate + Ammonium  (cytosol)
   Genes: WP_050334930.1

Genes: WP_050335383.1, WP_050335914.1, WP_024962056.1, WP_050334930.1, WP_050334339.1